filtered-Reactions.tbl (DriesClose/Validation-PaRMMoSaHN): NAD salvage pathway V (PNC V cycle)
Organism: an organism or community that the file does not name
7 reactions and 4 genes.

reaction | equation | compartment | EC | gene rule | PMID
ATP:nicotinamide-nucleotide adenylyltransferase | ATP + Nicotinamide ribonucleotide <-> PPi + NAD | cytosol | 2.7.7.18 | HFBJIN_02880 | -
Nicotinamide amidohydrolase | H2O + Nicotinamide -> NH3 + Niacin | cytosol | 3.5.1.19 | HFBJIN_11065 | -
Nicotinate D-ribonucleotide:diphosphate phosphoribosyltransferase | PRPP + Niacin -> PPi + Nicotinate ribonucleotide | cytosol | 6.3.4.21, 2.4.2.11 | HFBJIN_07460 | -
ATP:nicotinamide-nucleotide adenylyltransferase | ATP + Nicotinate ribonucleotide <-> PPi + Deamido-NAD | cytosol | 2.7.7.18 | HFBJIN_02880 | -
deamido-NAD+:ammonia ligase (AMP-forming) | NH3 + ATP + Deamido-NAD -> PPi + 2 H+ + NAD + AMP | cytosol | 6.3.5.1 | HFBJIN_05665 | -
Deamido-NAD+:L-glutamine amido-ligase (AMP-forming) | H2O + ATP + L-Glutamine + Deamido-NAD -> PPi + 2 H+ + NAD + L-Glutamate + AMP | cytosol | 6.3.5.1 | HFBJIN_05665 | -
nicotinic acid mononucleotide pyrophosphorylase | H2O + ATP + PRPP + Niacin -> PPi + Phosphate + H+ + ADP + Nicotinate ribonucleotide | cytosol | 6.3.4.21, 2.4.2.11 | HFBJIN_07460 | -

Genes: HFBJIN_02880, HFBJIN_05665, HFBJIN_11065, HFBJIN_07460